Cardiolipin Biosynthesis CL(i-15:0/i-15:0/i-20:0/i-24:0) (PW539865)

Organism: Mus musculus
Category: Metabolic
Propagated by homology from PW453053

Description
Cardiolipin (CL) is an important component of the inner mitochondrial membrane where it constitutes about 20% of the total lipid composition. It is essential for the optimal function of numerous enzymes that are involved in mitochondrial energy metabolism (Wikipedia). Cardiolipin biosynthesis occurs mainly in the mitochondria, but there also exists an alternative synthesis route for CDP-diacylglycerol that takes place in the endoplasmic reticulum. This second route may supplement this pathway. All membrane-localized enzymes are coloured dark green in the image. First, dihydroxyacetone phosphate (or glycerone phosphate) from glycolysis is used by the cytosolic enzyme glycerol-3-phosphate dehydrogenase [NAD(+)] to synthesize sn-glycerol 3-phosphate. Second, the mitochondrial outer membrane enzyme glycerol-3-phosphate acyltransferase esterifies an acyl-group to the sn-1 position of sn-glycerol 3-phosphate to form 1-acyl-sn-glycerol 3-phosphate (lysophosphatidic acid or LPA). Third, the enzyme 1-acyl-sn-glycerol-3-phosphate acyltransferase converts LPA into phosphatidic acid (PA or 1,2-diacyl-sn-glycerol 3-phosphate) by esterifying an acyl-group to the sn-2 position of the glycerol backbone. PA is then transferred to the inner mitochondrial membrane to continue cardiolipin synthesis. Fourth, magnesium-dependent phosphatidate cytidylyltransferase catalyzes the conversion of PA into CDP-diacylglycerol. Fifth, CDP-diacylglycerol--glycerol-3-phosphate 3-phosphatidyltransferase synthesizes phosphatidylglycerophosphate (PGP). Sixth, phosphatidylglycerophosphatase and protein-tyrosine phosphatase dephosphorylates PGP to form phosphatidylglycerol (PG). Last, cardiolipin synthase catalyzes the synthesis of cardiolipin by transferring a phosphatidyl group from a second CDP-diacylglycerol to PG. It requires a divalent metal cation cofactor.

Reactions among these elements
1. Dihydroxyacetone phosphate + NADH => Glycerol 3-phosphate + NAD; catalyst: Glycerol-3-phosphate dehydrogenase [NAD(+)], cytoplasmic (Gpd1)
2. Isopentadecanoyl-CoA + Glycerol 3-phosphate => Coenzyme A + LysoPA(i-15:0/0:0); catalyst: Glycerol-3-phosphate acyltransferase

Proteins
Glycerol-3-phosphate dehydrogenase [NAD(+)], cytoplasmic (Gpd1, P13707); Glycerol-3-phosphate dehydrogenase [NAD(+)], cytoplasmic (Gpd1, Q5DTS5); 1-Acyl-sn-glycerol-3-phosphate acyltransferase epsilon (Agpat5, Q9D1E8); 1-acyl-sn-glycerol-3-phosphate acyltransferase epsilon (Agpat5, Q8CGN6); Phosphatidate cytidylyltransferase 2 (Cds2, Q99L43); Phosphatidate cytidylyltransferase 2 (Cds2, Q6NSU1); CDP-diacylglycerol--glycerol-3-phosphate 3-phosphatidyltransferase, mitochondrial (Pgs1, Q8BHF7); CDP-diacylglycerol--glycerol-3-phosphate 3-phosphatidyltransferase, mitochondrial (Pgs1, Q8R4R7); Phosphatidylglycerophosphatase and protein-tyrosine phosphatase 1 (Ptpmt1, Q66GT5); Phosphatidylglycerophosphatase and protein-tyrosine phosphatase 1 (Ptpmt1, Q9D622); Glycerol-3-phosphate acyltransferase; Cardiolipin synthase

Genes in the diagram
Gpam, Crls1

Metabolites
CDP-DG(i-15:0/i-15:0); CDP-DG(i-20:0/i-24:0); Coenzyme A; Cytidine monophosphate; Cytidine triphosphate; Dihydroxyacetone phosphate; Glycerol 3-phosphate; Hydrogen Ion; Isopentadecanoyl-CoA; LysoPA(i-15:0/0:0); NAD; NADH; PA(i-15:0/i-15:0); PG(16:0/16:0); Phosphate; Pyrophosphate; Water